De Novo Triacylglycerol Biosynthesis TG(20:1(11Z)/22:2(13Z,16Z)/22:5(7Z,10Z,13Z,16Z,19Z)) (SMP0091720, PW092741)

Organism: Rattus norvegicus
Category: Metabolic
Propagated by homology from PW023739

Description
A triglyceride (TG, triacylglycerol, TAG, or triacylglyceride) is an ester derived from glycerol and three fatty acids. Triglycerides are the main constituents of body fat in humans and other animals, as well as vegetable fat. They are also present in the blood to enable the bidirectional transference of adipose fat and blood glucose from the liver, and are a major component of human skin oils (Wikipedia). De novo biosynthesis of triglycerides is also known as the phosphatidic acid pathway, and it is mainly associated with the liver and adipose tissue. All membrane-localized enzymes are coloured dark green in the image. First, dihydroxyacetone phosphate (or glycerone phosphate) from glycolysis is used by the cytosolic enzyme glycerol-3-phosphate dehydrogenase [NAD(+)] to synthesize sn-glycerol 3-phosphate. Second, the mitochondrial outer membrane enzyme glycerol-3-phosphate acyltransferase esterifies an acyl-group to the sn-1 position of sn-glycerol 3-phosphate to form 1-acyl-sn-glycerol 3-phosphate (lysophosphatidic acid or LPA). The next three steps are localized to the endoplasmic reticulum membrane. The enzyme 1-acyl-sn-glycerol-3-phosphate acyltransferase converts LPA into phosphatidic acid (1,2-diacyl-sn-glycerol 3-phosphate) by esterifying an acyl-group to the sn-2 position of the glycerol backbone. Next, magnesium-dependent phosphatidate phosphatase catalyzes the conversion of phosphatidic acid into diacylglycerol. Last, the enzyme diacylglycerol O-acyltransferase synthesizes triacylglycerol from diacylglycerol and a fatty acyl-CoA.

Reactions and transport
1. NADH + Dihydroxyacetone phosphate + Hydrogen Ion => NAD + Glycerol 3-phosphate; enzyme: Glycerol-3-phosphate dehydrogenase [NAD(+)], cytoplasmic (Gpd1l)
2. Gondoyl-CoA + Glycerol 3-phosphate => Coenzyme A + LPA(20:1(11Z)/0:0); enzyme: Glycerol-3-phosphate acyltransferase 2, mitochondrial (Gpat2)
3. Transport: LPA(20:1(11Z)/0:0) [Mitochondrial Outer Membrane] => LPA(20:1(11Z)/0:0) [Endoplasmic Reticulum Membrane]
4. LPA(20:1(11Z)/0:0) + Docosadienoyl-CoA => Coenzyme A + PA(20:1(11Z)/22:2(13Z,16Z)); enzyme: 1-acylglycerol-3-phosphate O-acyltransferase 1
5. PA(20:1(11Z)/22:2(13Z,16Z)) + Water => DG(20:1(11Z)/22:2(13Z,16Z)/0:0) + Phosphate; enzyme: Lipin 2
6. Clupanodonoyl-CoA + DG(20:1(11Z)/22:2(13Z,16Z)/0:0) => Coenzyme A + TG(20:1(11Z)/22:2(13Z,16Z)/22:5(7Z,10Z,13Z,16Z,19Z)); enzyme: Diacylglycerol O-acyltransferase (Dgat1)

Linked pathways
Glycolysis via Dihydroxyacetone phosphate

Proteins
Glycerol-3-phosphate dehydrogenase [NAD(+)] (Gpd1l, D3ZAP9); Glycerol-3-phosphate acyltransferase 2, mitochondrial (Gpat2, D3ZI76); 1-acylglycerol-3-phosphate O-acyltransferase 1; Lipin 2; Diacylglycerol O-acyltransferase 1 (Dgat1, Q9ERM3)

Metabolites
Clupanodonoyl-CoA; Coenzyme A; DG(20:1(11Z)/22:2(13Z,16Z)/0:0); Dihydroxyacetone phosphate; Docosadienoyl-CoA; Glycerol 3-phosphate; Gondoyl-CoA; Hydrogen Ion; LPA(20:1(11Z)/0:0); NAD; NADH; PA(20:1(11Z)/22:2(13Z,16Z)); Phosphate; TG(20:1(11Z)/22:2(13Z,16Z)/22:5(7Z,10Z,13Z,16Z,19Z)); Water